# Carbon metabolism - Brochothrix thermosphacta
KEGG pathway bths01200
Organism: Brochothrix thermosphacta (Prokaryotes > Bacteria > Bacilli > Brochothrix)
Projected from a reference pathway through KEGG orthologs, so not all of it need apply to this organism.
Class: Pathway map

[Pentose phosphate pathway (Pentose phosphate cycle) (module M00004, complete in this genome)]
(1) beta-D-Glucose 6-phosphate => D-Glucono-1,5-lactone 6-phosphate. beta-D-Glucose 6-phosphate + NADP+ <=> D-Glucono-1,5-lactone 6-phosphate + NADPH + H+ (R02736, EC 1.1.1.363, 1.1.1.49). Catalysed by glucose-6-phosphate 1-dehydrogenase: CNY62_11380. Alternatively: beta-D-Glucose 6-phosphate + NAD+ <=> D-Glucono-1,5-lactone 6-phosphate + NADH + H+ (R10907, EC 1.1.1.363). Catalysed by glucose-6-phosphate 1-dehydrogenase: CNY62_11380.
(2) D-Glucono-1,5-lactone 6-phosphate => 6-Phospho-D-gluconate. D-Glucono-1,5-lactone 6-phosphate + H2O <=> 6-Phospho-D-gluconate (R02035, EC 3.1.1.31). Catalysed by 6-phosphogluconolactonase: CNY62_03830.
(3) 6-Phospho-D-gluconate => D-Ribulose 5-phosphate. 6-Phospho-D-gluconate + NADP+ <=> D-Ribulose 5-phosphate + CO2 + NADPH + H+ (R01528, EC 1.1.1.44). Catalysed by 6-phosphogluconate dehydrogenase: CNY62_09590. Alternatively: 6-Phospho-D-gluconate + NAD+ <=> D-Ribulose 5-phosphate + CO2 + NADH + H+ (R10221, EC 1.1.1.343). Catalysed by 6-phosphogluconate dehydrogenase: CNY62_09590.
(4) D-Ribulose 5-phosphate <=> D-Xylulose 5-phosphate (R01529, EC 5.1.3.1). Catalysed by ribulose-phosphate 3-epimerase: CNY62_11800.
(5) From the product of step 3: D-Ribulose 5-phosphate <=> D-Ribose 5-phosphate. D-Ribose 5-phosphate <=> D-Ribulose 5-phosphate (R01056, EC 5.3.1.6). Catalysed by ribose 5-phosphate isomerase A: CNY62_03040.
(6) D-Ribose 5-phosphate + D-Xylulose 5-phosphate <=> Sedoheptulose 7-phosphate + D-Glyceraldehyde 3-phosphate. Sedoheptulose 7-phosphate + D-Glyceraldehyde 3-phosphate <=> D-Ribose 5-phosphate + D-Xylulose 5-phosphate (R01641, EC 2.2.1.1). Catalysed by transketolase: CNY62_11060, CNY62_11065, tkt (CNY62_12740).
(7) Sedoheptulose 7-phosphate + D-Glyceraldehyde 3-phosphate <=> D-Erythrose 4-phosphate + D-Fructose 6-phosphate (R08575, EC 2.2.1.2). Catalysed by transaldolase: CNY62_12330.
(8) D-Erythrose 4-phosphate + D-Xylulose 5-phosphate <=> D-Fructose 6-phosphate + D-Glyceraldehyde 3-phosphate. D-Fructose 6-phosphate + D-Glyceraldehyde 3-phosphate <=> D-Erythrose 4-phosphate + D-Xylulose 5-phosphate (R01067, EC 2.2.1.1). Catalysed by transketolase: CNY62_11060, CNY62_11065, tkt.
(9) D-Fructose 6-phosphate <=> alpha-D-Glucose 6-phosphate. alpha-D-Glucose 6-phosphate <=> D-Fructose 6-phosphate (R13199, EC 5.3.1.9). Catalysed by glucose-6-phosphate isomerase: CNY62_07530.
(10) alpha-D-Glucose 6-phosphate <=> beta-D-Glucose 6-phosphate (R02739, EC 5.3.1.9). Catalysed by glucose-6-phosphate isomerase: CNY62_07530.

[Glycolysis (Embden-Meyerhof pathway), glucose => pyruvate (module M00001, complete in this genome)]
(1) alpha-D-Glucose => alpha-D-Glucose 6-phosphate. ATP + alpha-D-Glucose <=> ADP + alpha-D-Glucose 6-phosphate (R01786, EC 2.7.1.2). Catalysed by glucokinase: CNY62_01795.
(2) alpha-D-Glucose 6-phosphate <=> D-Fructose 6-phosphate. Reaction R13199 (CNY62_07530), as in step 9 of module M00004.
(3) D-Fructose 6-phosphate => D-Fructose 1,6-bisphosphate. ATP + D-Fructose 6-phosphate <=> ADP + D-Fructose 1,6-bisphosphate (R00756, EC 2.7.1.11). Catalysed by 6-phosphofructokinase 1: pfkA (CNY62_08785).
(4) D-Fructose 1,6-bisphosphate <=> Glycerone phosphate + D-Glyceraldehyde 3-phosphate (R01068, EC 4.1.2.13). Catalysed by fructose-bisphosphate aldolase, class II: CNY62_05330, fba (CNY62_08100).
(5) Glycerone phosphate <=> D-Glyceraldehyde 3-phosphate. D-Glyceraldehyde 3-phosphate <=> Glycerone phosphate (R01015, EC 5.3.1.1). Catalysed by triosephosphate isomerase (TIM): CNY62_07325.
(6) D-Glyceraldehyde 3-phosphate <=> 3-Phospho-D-glyceroyl phosphate. D-Glyceraldehyde 3-phosphate + Orthophosphate + NAD+ <=> 3-Phospho-D-glyceroyl phosphate + NADH + H+ (R01061, EC 1.2.1.12). Catalysed by glyceraldehyde 3-phosphate dehydrogenase (phosphorylating): gap (CNY62_07315).
(7) 3-Phospho-D-glyceroyl phosphate <=> 3-Phospho-D-glycerate. ATP + 3-Phospho-D-glycerate <=> ADP + 3-Phospho-D-glyceroyl phosphate (R01512, EC 2.7.2.3). Catalysed by phosphoglycerate kinase: pgk (CNY62_07320).
(8) 3-Phospho-D-glycerate <=> 2-Phospho-D-glycerate. 2-Phospho-D-glycerate <=> 3-Phospho-D-glycerate (R01518, EC 5.4.2.11, 5.4.2.12). Catalysed by 2,3-bisphosphoglycerate-dependent phosphoglycerate mutase: CNY62_03190, CNY62_11350; 2,3-bisphosphoglycerate-independent phosphoglycerate mutase: CNY62_07330.
(9) 2-Phospho-D-glycerate <=> Phosphoenolpyruvate. 2-Phospho-D-glycerate <=> Phosphoenolpyruvate + H2O (R00658, EC 4.2.1.11). Catalysed by enolase 1/2/3: CNY62_07335.
(10) Phosphoenolpyruvate => Pyruvate. ATP + Pyruvate <=> ADP + Phosphoenolpyruvate (R00200, EC 2.7.1.40). Catalysed by pyruvate kinase: pyk (CNY62_08790).

[Glycine cleavage system (module M00621, complete in this genome)]
(1) Glycine + Lipoylprotein <=> [Protein]-S8-aminomethyldihydrolipoyllysine + CO2 (R03425, EC 1.4.4.2). Catalysed by glycine cleavage system P protein (glycine dehydrogenase) subunit 1: CNY62_01740; glycine cleavage system P protein (glycine dehydrogenase) subunit 2: CNY62_01735.
(2) [Protein]-S8-aminomethyldihydrolipoyllysine + Tetrahydrofolate <=> Dihydrolipoylprotein + 5,10-Methylenetetrahydrofolate + Ammonia (R04125, EC 2.1.2.10). Catalysed by glycine cleavage system T protein (aminomethyltransferase): gcvT (CNY62_01745).
(3) Dihydrolipoylprotein => Lipoylprotein. Dihydrolipoylprotein + NAD+ <=> Lipoylprotein + NADH + H+ (R03815, EC 1.8.1.4). Catalysed by dihydrolipoyl dehydrogenase: lpdA (CNY62_01975), lpdA (CNY62_02650).
(4) From the substrate of step 2: Glycine + Tetrahydrofolate => Ammonia + 5,10-Methylenetetrahydrofolate. Glycine + Tetrahydrofolate + NAD+ <=> 5,10-Methylenetetrahydrofolate + Ammonia + CO2 + NADH + H+ (R01221, EC 1.4.1.27). Catalysed by glycine cleavage system P protein (glycine dehydrogenase) subunit 1: CNY62_01740; glycine cleavage system P protein (glycine dehydrogenase) subunit 2: CNY62_01735; dihydrolipoyl dehydrogenase: lpdA; glycine cleavage system T protein (aminomethyltransferase): gcvT; glycine cleavage system H protein: gcvH (CNY62_08195).

[Serine biosynthesis, glycerate-3P => serine (module M00020, complete in this genome)]
(1) 3-Phospho-D-glycerate => 3-Phosphonooxypyruvate. 3-Phospho-D-glycerate + NAD+ <=> 3-Phosphonooxypyruvate + NADH + H+ (R01513, EC 1.1.1.95). Catalysed by D-3-phosphoglycerate dehydrogenase / 2-oxoglutarate reductase: CNY62_01060.
(2) 3-Phosphonooxypyruvate => O-Phospho-L-serine. O-Phospho-L-serine + 2-Oxoglutarate <=> 3-Phosphonooxypyruvate + L-Glutamate (R04173, EC 2.6.1.52). Catalysed by phosphoserine aminotransferase: CNY62_01065.
(3) O-Phospho-L-serine => L-Serine. O-Phospho-L-serine + H2O <=> L-Serine + Orthophosphate (R00582, EC 3.1.3.3). Catalysed by phosphoserine phosphatase: CNY62_07885.

[Citrate cycle, first carbon oxidation, oxaloacetate => 2-oxoglutarate (module M00010, complete in this genome)]
(1) Oxaloacetate + Acetyl-CoA <=> Citrate. Citrate + CoA <=> Acetyl-CoA + H2O + Oxaloacetate (R00351, EC 2.3.3.1). Catalysed by citrate synthase: CNY62_08805.
(2) Citrate => Isocitrate. Citrate <=> cis-Aconitate + H2O (R01325, EC 4.2.1.3). Catalysed by aconitate hydratase: acnA (CNY62_12660). Then: Isocitrate <=> cis-Aconitate + H2O (R01900, EC 4.2.1.3). Catalysed by aconitate hydratase: acnA. Alternatively: Citrate <=> Isocitrate (R01324, EC 4.2.1.3). Catalysed by aconitate hydratase: acnA.
(3) Isocitrate => 2-Oxoglutarate. Isocitrate + NADP+ <=> Oxalosuccinate + NADPH + H+ (R01899, EC 1.1.1.42). Catalysed by isocitrate dehydrogenase: CNY62_08810. Then: Oxalosuccinate <=> 2-Oxoglutarate + CO2 (R00268, EC 1.1.1.42). Catalysed by isocitrate dehydrogenase: CNY62_08810. Alternatively: Isocitrate + NADP+ <=> 2-Oxoglutarate + CO2 + NADPH + H+ (R00267, EC 1.1.1.42). Catalysed by isocitrate dehydrogenase: CNY62_08810.

[Cysteine biosynthesis, serine => cysteine (module M00021, complete in this genome)]
(1) L-Serine => O-Acetyl-L-serine. L-Serine + Acetyl-CoA <=> O-Acetyl-L-serine + CoA (R00586, EC 2.3.1.30). Catalysed by serine O-acetyltransferase: cysE (CNY62_06360).
(2) O-Acetyl-L-serine + Hydrogen sulfide => L-Cysteine. O-Acetyl-L-serine + Hydrogen sulfide <=> L-Cysteine + Acetate (R00897, EC 2.5.1.47). Catalysed by cysteine synthase: cysK (CNY62_06235).

[Phosphate acetyltransferase-acetate kinase pathway, acetyl-CoA => acetate (module M00579, complete in this genome)]
(1) Acetyl-CoA <=> Acetyl phosphate. Acetyl-CoA + Orthophosphate <=> CoA + Acetyl phosphate (R00230, EC 2.3.1.8). Catalysed by phosphate acetyltransferase: pta (CNY62_03850); putative phosphotransacetylase: CNY62_00175.
(2) Acetyl phosphate <=> Acetate. ATP + Acetate <=> ADP + Acetyl phosphate (R00315, EC 2.7.2.1). Catalysed by acetate kinase: CNY62_09280.

[Further reactions]
  Acetyl-CoA => Malonyl-CoA. ATP + Acetyl-CoA + HCO3- <=> ADP + Orthophosphate + Malonyl-CoA (R00742, EC 6.4.1.2). Catalysed by acetyl-CoA carboxylase, biotin carboxylase subunit: accC (CNY62_01670); acetyl-CoA carboxylase carboxyl transferase subunit alpha: CNY62_08780; acetyl-CoA carboxylase carboxyl transferase subunit beta: CNY62_08775; acetyl-CoA carboxylase biotin carboxyl carrier protein: accB (CNY62_01675).
  Fumarate <=> (S)-Malate. (S)-Malate <=> Fumarate + H2O (R01082, EC 4.2.1.2). Catalysed by fumarate hydratase, class II: fumC (CNY62_02735).
  Acetoacetyl-CoA <=> Acetyl-CoA. 2 Acetyl-CoA <=> CoA + Acetoacetyl-CoA (R00238, EC 2.3.1.9). Catalysed by acetyl-CoA C-acetyltransferase: CNY62_01720, CNY62_09120.
  D-Erythrose 4-phosphate + Glycerone phosphate => Sedoheptulose 1,7-bisphosphate. Sedoheptulose 1,7-bisphosphate <=> Glycerone phosphate + D-Erythrose 4-phosphate (R01829, EC 4.1.2.13). Catalysed by fructose-bisphosphate aldolase, class II: CNY62_05330, fba.
  Pyruvate => Phosphoenolpyruvate. ATP + Pyruvate + Orthophosphate <=> AMP + Phosphoenolpyruvate + Diphosphate (R00206, EC 2.7.9.1). Catalysed by pyruvate, orthophosphate dikinase: ppdK (CNY62_08065).
  Pyruvate => Oxaloacetate. ATP + Pyruvate + HCO3- <=> ADP + Orthophosphate + Oxaloacetate (R00344, EC 6.4.1.1). Catalysed by pyruvate carboxylase: CNY62_02285.
  Hydrogen peroxide => Oxygen. 2 Hydrogen peroxide <=> Oxygen + 2 H2O (R00009, EC 1.11.1.6). Catalysed by catalase: CNY62_08545.
  Glycine => L-Serine. 5,10-Methylenetetrahydrofolate + Glycine + H2O <=> Tetrahydrofolate + L-Serine (R00945, EC 2.1.2.1). Catalysed by glycine hydroxymethyltransferase: CNY62_06865.
  Hydroxypyruvate => D-Glycerate. D-Glycerate + NAD+ <=> Hydroxypyruvate + NADH + H+ (R01388, EC 1.1.1.29). Catalysed by glycerate dehydrogenase: CNY62_12065.
  (S)-Malate <=> Pyruvate. (S)-Malate + NAD+ <=> Pyruvate + CO2 + NADH + H+ (R00214, EC 1.1.1.38). Catalysed by malate dehydrogenase (oxaloacetate-decarboxylating): CNY62_01695.
  Acetate => Acetyl-CoA. ATP + Acetate + CoA <=> AMP + Diphosphate + Acetyl-CoA (R00235, EC 6.2.1.1). Catalysed by acetyl-CoA synthetase: CNY62_06000.
  Formate + Tetrahydrofolate => 10-Formyltetrahydrofolate. Tetrahydrofolate + Formate + ATP <=> ADP + Orthophosphate + 10-Formyltetrahydrofolate (R00943, EC 6.3.4.3). Catalysed by formate--tetrahydrofolate ligase: CNY62_10870.
  10-Formyltetrahydrofolate => 5,10-Methenyltetrahydrofolate. 5,10-Methenyltetrahydrofolate + H2O <=> 10-Formyltetrahydrofolate + H+ (R01655, EC 3.5.4.9). Catalysed by methylenetetrahydrofolate dehydrogenase (NADP+) / methenyltetrahydrofolate cyclohydrolase: CNY62_01655.
  5,10-Methenyltetrahydrofolate => 5,10-Methylenetetrahydrofolate. 5,10-Methylenetetrahydrofolate + NADP+ <=> 5,10-Methenyltetrahydrofolate + NADPH (R01220, EC 1.5.1.5). Catalysed by methylenetetrahydrofolate dehydrogenase (NADP+) / methenyltetrahydrofolate cyclohydrolase: CNY62_01655.
  3-Oxopropanoate => Acetyl-CoA. 3-Oxopropanoate + CoA + NAD+ <=> Acetyl-CoA + CO2 + NADH + H+ (R00705, EC 1.2.1.18, 1.2.1.27). Catalysed by malonate-semialdehyde dehydrogenase (acetylating) / methylmalonate-semialdehyde dehydrogenase: mmsA (CNY62_11285).
  3-Oxopropanoate => Acetyl-CoA. 3-Oxopropanoate + CoA + NADP+ <=> Acetyl-CoA + CO2 + NADPH + H+ (R00706, EC 1.2.1.18). Catalysed by malonate-semialdehyde dehydrogenase (acetylating) / methylmalonate-semialdehyde dehydrogenase: mmsA.
  D-Ribose 5-phosphate <=> 5-Phospho-alpha-D-ribose 1-diphosphate. ATP + D-Ribose 5-phosphate <=> AMP + 5-Phospho-alpha-D-ribose 1-diphosphate (R01049, EC 2.7.6.1). Catalysed by ribose-phosphate pyrophosphokinase: CNY62_06165, CNY62_07100.
  (Z)-But-2-ene-1,2,3-tricarboxylate <=> (2S,3R)-3-Hydroxybutane-1,2,3-tricarboxylate. (2S,3R)-3-Hydroxybutane-1,2,3-tricarboxylate <=> (Z)-But-2-ene-1,2,3-tricarboxylate + H2O (R04425, EC 4.2.1.99). Catalysed by aconitate hydratase A / 2-methylisocitrate dehydratase: acnA.
  Pyruvate => Acetyl-CoA. Pyruvate + CoA + NAD+ <=> Acetyl-CoA + CO2 + NADH + H+ (R00209, EC 1.2.1.104). Catalysed by pyruvate dehydrogenase E1 component subunit alpha: pdhA (CNY62_02665); pyruvate dehydrogenase E1 component subunit beta: CNY62_02660; dihydrolipoyl dehydrogenase: lpdA; pyruvate dehydrogenase E2 component (dihydrolipoyllysine-residue acetyltransferase): CNY62_02655.
  2-Oxoglutarate => Succinyl-CoA. 2-Oxoglutarate + CoA + NAD+ <=> Succinyl-CoA + CO2 + NADH + H+ (R08549, EC 1.2.1.105). Catalysed by dihydrolipoyl dehydrogenase: lpdA.
  alpha-D-Glucose 6-phosphate <=> beta-D-Fructose 6-phosphate (R02740, EC 5.3.1.9). Catalysed by glucose-6-phosphate isomerase: CNY62_07530.
  L-Serine => Ammonia + Pyruvate. L-Serine <=> Pyruvate + Ammonia (R00220, EC 4.3.1.17, 4.3.1.19). Catalysed by L-serine dehydratase: sdaAB (CNY62_11545), sdaAA (CNY62_11550); threonine dehydratase: CNY62_02080.
  D-Gluconic acid => 6-Phospho-D-gluconate. ATP + D-Gluconic acid <=> ADP + 6-Phospho-D-gluconate (R01737, EC 2.7.1.12). Catalysed by gluconokinase: gntK (CNY62_08320).

[Modules complete in this genome]
  Serine biosynthesis, glycerate-3P => serine (M00020)
  Cysteine biosynthesis, serine => cysteine (M00021)
  Citrate cycle, first carbon oxidation, oxaloacetate => 2-oxoglutarate (M00010)
  Glycolysis, core module involving three-carbon compounds (M00002)
  Pentose phosphate pathway (Pentose phosphate cycle) (M00004)
  PRPP biosynthesis, ribose-5P => PRPP (M00005)
  Pentose phosphate pathway, oxidative phase, glucose-6P => ribulose-5P (M00006)
  Glycolysis (Embden-Meyerhof pathway), glucose => pyruvate (M00001)
  Pentose phosphate pathway, non-oxidative phase, fructose-6P => ribose-5P (M00007)
  Glycine cleavage system (M00621)
  Phosphate acetyltransferase-acetate kinase pathway, acetyl-CoA => acetate (M00579)
  Pyruvate oxidation, pyruvate => acetyl-CoA (M00307)
